Atrazine degradation in an organism or community that the file does not name
Subsystem of N2E2_metabolic_model_Dmed_v2_KBase_model (oerbilgin/sandbox), a genome-scale metabolic model of an organism or community that the file does not name. It holds 3 reactions and 4 genes.
The model file names no subsystems; reactions are grouped by the subsystem or pathway that their identifiers have in BiGG, VMH, KEGG or MetaCyc, so a group may be only a fragment of its pathway.

1. 4 ethylamino 2 hydroxy 6 isopropylamino 1 3 5 triazine ethylaminohydrolase (rxn07177_c0), EC 3.5.99.3
   H2O + 2-Chloro-4-hydroxy-6-amino-1,3,5-triazine ⇌ H+ + Cl- + Ammelide  (cytosol_0)
   Genes: N2E2_annotated_genome.CDS.9605 or N2E2_annotated_genome.CDS.9189

2. 4 Ethylamino 2 hydroxy 6 isopropylamino 1 3 5 triazine ethylaminohydrolase (rxn03845_c0), EC 3.5.4.43, 3.5.99.3
   H2O + H+ + Hydroxyatrazine ⇌ Ethylamine + N-Isopropylammelide  (cytosol_0)
   Genes: N2E2_annotated_genome.CDS.9189 or N2E2_annotated_genome.CDS.9605

3. biuret amidohydrolase (rxn03849_c0), EC 3.5.1.84
   H2O + Biuret ⇌ NH3 + Allophanate  (cytosol_0)
   Genes: N2E2_annotated_genome.CDS.6075 or N2E2_annotated_genome.CDS.10213

Genes: N2E2_annotated_genome.CDS.9605, N2E2_annotated_genome.CDS.9189, N2E2_annotated_genome.CDS.6075, N2E2_annotated_genome.CDS.10213